pairedModel_auto_kluy (LikeScience/finding-community-objective-functions): Reactions with no subsystem (part 7 of 7)
Organism: an organism or community that the file does not name
1606 reactions.

reaction | equation | compartment | EC | gene rule | PMID
aldehyde dehydrogenase (formaldehyde, NAD)formaldehyde dehydrogenase | H2O + NAD(+) + formaldehyde -> 2 hydrogen + NADH + formate | cytosol | - | - | -
dihydroorotate dehydrogenase (NAD+) | NAD(+) + (S)-dihydroorotic acid -> hydrogen + NADH + orotic acid | cytosol | - | - | -
3-isopropylmalate dehydrogenase (leuB) | NAD(+) + (2R,3S)-3-isopropylmalate(2-) -> hydrogen + NADH + (2S)-2-isopropyl-3-oxosuccinic acid | cytosol | - | - | -
3-isopropylmalate dehydrogenase | NAD(+) + D-erythro-3-Methylmalate -> NADH + CO2 + 2-oxobutanoic acid | cytosol | - | - | -
histidinol dehydrogenase (hisD) | NAD(+) + L-histidinol -> hydrogen + NADH + L-Histidinal | cytosol | - | - | -
histidinol dehydrogenase (hisD) | H2O + NAD(+) + L-Histidinal -> 2 hydrogen + NADH + L-histidine | cytosol | - | - | -
prephenate dehydrogenase (tyrA2) | NAD(+) + prephenic acid -> NADH + CO2 + 3-(4-hydroxyphenyl)pyruvate | cytosol | - | - | -
NAD+ kinase | ATP + NAD(+) -> ADP + hydrogen + NADP(+) | cytosol | - | - | -
NAD+ diphosphatase | H2O + NAD(+) -> 2 hydrogen + AMP + NMN zwitterion | cytosol | - | - | -
5'-nucleotidase (NMN) | H2O + NMN zwitterion -> phosphate(3-) + N-ribosylnicotinamide | cytosol | - | - | -
NMN amidohydrolase | H2O + NMN zwitterion -> ammonia + nicotinic acid D-ribonucleotide | cytosol | - | - | -
NAD(P) transhydrogenase | NAD(+) + NADPH -> NADH + NADP(+) | cytosol | - | - | -
S-Adenosyl-L-methionine:uroporphyrin-III C-methyltransferase | NAD(+) + Precorrin 2 -> 2 hydrogen + NADH + sirohydrochlorin | cytosol | - | - | -
sirohydrochlorin cobalt-lyase | sirohydrochlorin + Co2+ -> 2 hydrogen + Cobalt-sirohydrochlorin | cytosol | - | - | -
S-adenosyl-L-methionine:cobalt-factor-II C20-methyltransferase | S-adenosyl-L-methionine + Cobalt-sirohydrochlorin -> hydrogen + S-adenosyl-L-homocysteine + Cobalt-factor III | cytosol | - | - | -
S-Adenosyl-L-methionine:DNA (cytosine-5-)-methyltransferase | cytosine + S-adenosyl-L-methionine <-> S-adenosyl-L-homocysteine + 5-methylcytosine | cytosol | - | - | -
S-adenosylhomocysteine/5'-methylthioadenosine nucleosidase (mtnN) | H2O + S-adenosyl-L-homocysteine -> adenine + S-Ribosyl-L-homocysteine | cytosol | - | - | -
S-ribosylhomocysteine lyase | S-Ribosyl-L-homocysteine -> L-homocysteine + (4S)-4,5-Dihydroxypentan-2,3-dione | cytosol | - | - | -
O-acetylserine dependent cystathionine beta-synthase(mccA) | L-homocysteine + O-acetyl-L-serine -> hydrogen + acetate + cystathionine | cytosol | - | - | -
cystathionine beta-lyase (metC) | H2O + cystathionine -> pyruvic acid + ammonia + L-homocysteine | cytosol | - | - | -
L-aspartate oxidase | NAD(+) + L-aspartic acid -> 2 hydrogen + NADH + Iminoaspartate | cytosol | - | - | -
CoA:NAD+ oxidoreductase | NAD(+) + 2 CoA -> hydrogen + NADH + CoA-disulfide | cytosol | - | - | -
UDP-N-acetyl-D-glucosamine 6-dehydrogenase (UDP-D-GlcNAc 6-dehydrogenase) | H2O + 2 NAD(+) + UDP-N-acetyl-alpha-D-glucosamine -> 3 hydrogen + 2 NADH + UDP-2-acetamido-2-deoxy-alpha-D-glucuronate | cytosol | - | - | -
acyl-CoA dehydrogenase | propionyl-CoA + FAD -> FADH2 + acryloyl-CoA | cytosol | - | - | -
enoyl-CoA hydratase | H2O + acryloyl-CoA <-> 3-Hydroxypropionyl-CoA | cytosol | - | - | -
CoA-transferases | propionyl-CoA + crotonate -> crotonyl-coenzyme A + propionic acid | cytosol | - | - | -
UDP-glucosyltransferase (diglucosyl) | 200 UDP-glucose + 1,2-Diacyl-sn-glycerol -> 200 hydrogen + 200 UDP + diglucosyl-1,2 diacylglycerol | cytosol | - | - | -
lipoteichoic acid synthesis (n=24) or  linked or  glucose substituted | 2400 UDP-glucose + diglucosyl-1,2 diacylglycerol + 2400 CDP-glycerol -> 4800 hydrogen + 2400 UDP + 2400 CMP + lipoteichoic acid (n=24), linked, glucose substituted | cytosol | - | - | -
lipoteichoic acid synthesis (n=24) or  linked or  N-acetylglucosamine substituted | 2400 UDP-N-acetyl-alpha-D-glucosamine + diglucosyl-1,2 diacylglycerol + 2400 CDP-glycerol -> 4800 hydrogen + 2400 UDP + 2400 CMP + lipoteichoic acid (n=24), linked, N-acetyl-D-glucosamine | cytosol | - | - | -
lipoteichoic acid synthesis (n=24), unliked, D-alanine substituted | 2400 ATP + 2400 H2O + 2400 D-alanine + diglucosyl-1,2 diacylglycerol + 2400 CDP-glycerol -> 4800 hydrogen + 2400 diphosphate(4-) + 2400 AMP + 2400 CMP + lipoteichoic acid (n=24), linked, D-alanine substituted | cytosol | - | - | -
lipoteichoic acid synthesis (n=24) or  linked or  unsubstituted | diglucosyl-1,2 diacylglycerol + 2400 CDP-glycerol -> 2400 hydrogen + 2400 CMP + lipoteichoic acid (n=24), linked, unsubstituted | cytosol | - | - | -
UDP-glucosyltransferase (triglucosyl) | 300 UDP-glucose + 1,2-Diacyl-sn-glycerol -> 300 hydrogen + 300 UDP + triglucosyl-1,2 diacylglycerol | cytosol | - | - | -
alkaline phosphatase | H2O + Ethanolamine phosphate -> phosphate(3-) + ethanolamine | cytosol | - | - | -
ethanolamine ammonia-lyase (acetaldehyde-forming) | ethanolamine -> acetaldehyde + ammonia | cytosol | - | - | -
phosphatidylglycerophosphatase (pgpA) | 100 H2O + 3-(3-sn-phosphatidyl)-sn-glycerol 1-phosphate -> 100 phosphate(3-) + phosphatidylglycerol | cytosol | - | - | -
cardiolipin synthase (cls) | CDP-diacylglycerol + phosphatidylglycerol -> 100 hydrogen + 100 CMP + cardiolipin | cytosol | - | - | -
phospholipase C(plcC) | 100 H2O + phosphatidylglycerol -> 100 hydrogen + 100 sn-glycerol 3-phosphate + 1,2-Diacyl-sn-glycerol | cytosol | - | - | -
glycerol 3-phosphatase | H2O + sn-glycerol 3-phosphate -> phosphate(3-) + glycerol | cytosol | - | - | -
cardiolipin synthase | 2 phosphatidylglycerol -> 100 glycerol + cardiolipin | cytosol | - | - | -
phosphatidylserine synthase | 100 L-serine + CDP-diacylglycerol -> 100 hydrogen + 100 CMP + 3-sn-phosphatidyl-L-serine | cytosol | - | - | -
Long-chain acyl-CoA synthetase | ATP + CoA + fatty acid(C10:0) -> diphosphate(4-) + AMP + Decanoyl-CoA | cytosol | - | - | -
Long-chain acyl-CoA synthetase | ATP + CoA + octanoic acid -> diphosphate(4-) + AMP + Octanoyl-CoA | cytosol | - | - | -
S-Adenosyl-L-methionine:precorrin-3B C17-methyltransferase | S-adenosyl-L-methionine + Precorrin 3B -> 2 hydrogen + S-adenosyl-L-homocysteine + Precorrin 4 | cytosol | - | - | -
S-adenosyl-L-methionine:precorrin-4 C11 methyltransferase | S-adenosyl-L-methionine + Precorrin 4 -> hydrogen + S-adenosyl-L-homocysteine + precorrin 5 | cytosol | - | - | -
precorrin-6x synthase | H2O + S-adenosyl-L-methionine + precorrin 5 -> 2 hydrogen + acetate + S-adenosyl-L-homocysteine + Precorrin 6X | cytosol | - | - | -
transketolase (tktA, tktB) | D-xylulose 5-phosphate + D-ribose 5-phosphate <-> D-glyceraldehyde 3-phosphate + sedoheptulose 7-phosphate | cytosol | - | - | -
tryptophan synthase (trpB) | 1-C-(indol-3-yl)glycerol 3-phosphate <-> D-glyceraldehyde 3-phosphate + indole | cytosol | - | - | -
tryptophan synthase (trpB) | L-serine + indole <-> H2O + L-tryptophan | cytosol | - | - | -
pyridoxine biosynthesis protein | D-glyceraldehyde 3-phosphate + D-ribulose 5-phosphate + L-glutamine -> hydrogen + 3 H2O + phosphate(3-) + L-glutamic acid + pyridoxal 5'-phosphate | cytosol | - | - | -
cobalt-precorrin-5B (C1)-methyltransferase | S-adenosyl-L-methionine + Cobalt-precorrin 5B -> hydrogen + S-adenosyl-L-homocysteine + Cobalt-precorrin 6 | cytosol | - | - | -
hydroxymethylbilane synthase (hemC) | H2O + 4 porphobilinogen -> 4 ammonia + preuroporphyrinogen | cytosol | - | - | -
uroporphyrinogen-III synthase | preuroporphyrinogen -> H2O + uroporphyrinogen III | cytosol | - | - | -
uroporphyrinogen methyltransferase | 2 S-adenosyl-L-methionine + uroporphyrinogen III -> hydrogen + 2 S-adenosyl-L-homocysteine + Precorrin 2 | cytosol | - | - | -
S-Adenosyl-L-methionine:precorrin-4 C20-methyltransferase | S-adenosyl-L-methionine + Precorrin 2 -> hydrogen + S-adenosyl-L-homocysteine + precorrin 3A | cytosol | - | - | -
aminomethyltransferase (gcvT) | H2O + (6R)-5,10-methenyltetrahydrofolic acid -> hydrogen + 5-formyltetrahydrofolic acid | cytosol | - | - | -
5-formyltetrahydrofolate cyclo-ligase (ADP-forming) | ATP + 5-formyltetrahydrofolic acid -> ADP + phosphate(3-) + (6R)-5,10-methenyltetrahydrofolic acid | cytosol | - | - | -
5-methyltetrahydrofolate--homocysteine methyltransferase | 10-formyltetrahydrofolic acid + L-Methionyl-tRNA -> hydrogen + (6S)-5,6,7,8-tetrahydrofolic acid + fMet-tRNA(fMet) | cytosol | - | - | -
2-Amino-4-hydroxy-6-hydroxymethyl-7,8-dihydropteridine:4-|E2.5.1.15, folP; dihydropteroate synthase | 2-Amino-4-hydroxy-6-hydroxymethyl-7,8-dihydropteridine + 4-Aminobenzoate -> H2O + 7,8-dihydropteroic acid | cytosol | - | - | -
glycerol teichoic acid (n=45), unlinked, D-ala substituted | 45 ATP + 45 H2O + UDP-N-acetyl-alpha-D-glucosamine + UDP-N-acetyl-D-mannosamine + 45 D-alanine + 45 CDP-glycerol -> 91 hydrogen + 45 diphosphate(4-) + UDP + 45 AMP + UDP-N-acetylmuramoyl-L-alanyl-D-glutamyl-meso-2,6-diaminopimeloyl-D-alanyl-D-alanine + 45 CMP + glycerol teichoic acid (n=45), unlinked, D-ala substituted | cytosol | - | - | -
thiamine phosphate phosphatase | H2O + thiamine(1+) monophosphate -> phosphate(3-) + thiamine | cytosol | - | - | -
thiamine pyrophosphokinase | ATP + thiamine -> hydrogen + AMP + thiamine(1+) diphosphate | cytosol | - | - | -
thiamine pyrophosphokinase | ATP + thiamine(1+) diphosphate -> ADP + Thiamin triphosphate | cytosol | - | - | -
glycerol teichoic acid (n=45), unlinked, glucose substituted | H2O + 45 UDP-glucose + UDP-N-acetyl-alpha-D-glucosamine + UDP-N-acetyl-D-mannosamine + 45 CDP-glycerol -> 91 hydrogen + 46 UDP + UDP-N-acetylmuramoyl-L-alanyl-D-glutamyl-meso-2,6-diaminopimeloyl-D-alanyl-D-alanine + 45 CMP + glycerol teichoic acid (n=45), unlinked, glucose substituted | cytosol | - | - | -
UDP-N-acetylmuramate-alanine ligase (murC) | ATP + L-alanine + UDP-N-acetylmuramic acid -> ADP + hydrogen + phosphate(3-) + UDP-N-acetylmuramoyl-L-alanine | cytosol | - | - | -
geranylgeranyl diphosphate synthase, type II | farnesyl pyrophosphate + isopentenyl diphosphate -> diphosphate(4-) + Geranylgeranyl diphosphate | cytosol | - | - | -
heptaprenyl diphosphate synthase | farnesyl pyrophosphate + 4 isopentenyl diphosphate -> 4 diphosphate(4-) + all-trans-Heptaprenyl diphosphate | cytosol | - | - | -
chorismate mutase (pheB) | chorismic acid -> prephenic acid | cytosol | - | - | -
aromatic-amino-acid transaminase | L-aspartic acid + prephenic acid -> oxaloacetic acid + L-arogenic acid | cytosol | - | - | -
Chorismate pyruvate-lyase (amino-accepting)|E4.1.3.27A, trpE; anthranilate synthase component I | ammonia + chorismic acid -> hydrogen + H2O + pyruvic acid + anthranilic acid | cytosol | - | - | -
hypoxanthine phosphoribosyltransferase(hpt) | 5-O-phosphono-alpha-D-ribofuranosyl diphosphate + 9H-xanthine -> diphosphate(4-) + 5'-xanthylic acid | cytosol | - | - | -
GMP synthase (guaA) | ATP + H2O + L-glutamine + 5'-xanthylic acid -> 2 hydrogen + diphosphate(4-) + L-glutamic acid + AMP + GMP | cytosol | - | - | -
xanthosine-5'-phosphate:ammonia ligase (AMP-forming) | ATP + ammonia + 5'-xanthylic acid -> 2 hydrogen + diphosphate(4-) + AMP + GMP | cytosol | - | - | -
5'-nucleotidase (XMP) | H2O + 5'-xanthylic acid -> phosphate(3-) + xanthosine | cytosol | - | - | -
undecaprenyl-diphosphatase (bacA) | H2O + undecaprenyl diphosphate -> hydrogen + phosphate(3-) + di-trans,poly-cis-undecaprenyl phosphate | cytosol | - | - | -
phospho-N-acetylmuramoyl-pentapeptide-transferase (mraY) | UDP-N-acetylmuramoyl-L-alanyl-D-glutamyl-meso-2,6-diaminopimeloyl-D-alanyl-D-alanine + di-trans,poly-cis-undecaprenyl phosphate -> UDP-N-acetylmuramoyl-L-alanyl-D-glutamyl-meso-2,6-diaminopimeloyl-D-alanyl-D-alanine + Undecaprenyl-diphospho-N-acetylmuramoyl-L-alanyl-D-glutamyl-meso-2,6-diaminopimeloyl-D-alanyl-D-alanine | cytosol | - | - | -
UDP-N-acetylglucosamine-N-acetylmuramyl-(pentapeptide) pyrophosphoryl-undecaprenol N-acetylglucosamine transferase (murG) | UDP-N-acetyl-alpha-D-glucosamine + Undecaprenyl-diphospho-N-acetylmuramoyl-L-alanyl-D-glutamyl-meso-2,6-diaminopimeloyl-D-alanyl-D-alanine -> hydrogen + UDP + undecaprenyldiphospho-N-acetyl-(N-acetylglucosaminyl)muramoyl-L-alanyl-D-gamma-glutamyl-meso-2,6-diaminopimeloyl-D-alanyl-D-alanine | cytosol | - | - | -
undecaprenyl-phosphate N-acetylglucosaminyl 1-phosphate transferase | UDP-N-acetyl-alpha-D-glucosamine + di-trans,poly-cis-undecaprenyl phosphate -> UDP-N-acetylmuramoyl-L-alanyl-D-glutamyl-meso-2,6-diaminopimeloyl-D-alanyl-D-alanine + undecaprenyl diphospho N-acetyl-glucosamine | cytosol | - | - | -
diaminopimelate epimerase (dapF) | 2,6-diaminopimelic acid <-> meso-2,6-diaminopimelic acid | cytosol | - | - | -
UDP-N-acetylmuramoyl-L-alanyl-D-glutamyl-meso-2,6-diaminopimelate synthetase (murE) | ATP + meso-2,6-diaminopimelic acid + UDP-N-acetylmuramoyl-L-alanyl-D-glutamic acid -> ADP + hydrogen + phosphate(3-) + UDP-N-acetylmuramoyl-L-alanyl-D-gamma-glutamyl-meso-2,6-diaminoheptanedioic acid | cytosol | - | - | -
cystathionine gamma-synthase (metB) | thiosulfate(1-) + thioredoxin dithiol + O-acetyl-L-homoserine -> hydrogen + acetate + L-homocysteine + sulfurous acid + thioredoxin disulfide | cytosol | - | - | -
acetyl-CoA carboxylase | ATP + hydrogencarbonate + acetyl-CoA -> ADP + hydrogen + phosphate(3-) + malonyl-CoA | cytosol | - | - | -
Maltose O-acetyltransferase | acetyl-CoA + maltose -> CoA + Acetyl-maltose | cytosol | - | - | -
proline racemase | L-proline <-> D-proline | cytosol | - | - | -
D-proline reductase | 5-aminopentanoate + (R)-lipoate <-> D-proline + dihydrolipoate | cytosol | - | - | -
shikimate kinase (aroK, aroL) | ATP + shikimic acid -> ADP + hydrogen + 3-phosphoshikimic acid | cytosol | - | - | -
2,3,4,5-tetrahydropyridine-2-carboxylate N-succinyltransferase (dapD) | H2O + succinyl-CoA + (S)-2,3,4,5-tetrahydrodipicolinic acid -> CoA + N-Succinyl-2-amino-6-oxopimelate | cytosol | - | - | -
spermidine synthase (speE) | S-Adenosylmethioninamine + putrescine -> hydrogen + 5'-Methylthioadenosine + spermidine | cytosol | - | - | -
cystathionine gamma-synthase ( metB) | H2O + O-succinyl-L-homoserine -> hydrogen + succinic acid + ammonia + 2-oxobutanoic acid | cytosol | - | - | -
cysteine desulfurase | L-cysteine + a unsulfurated <-> L-alanine + a sulfurated | cytosol | - | - | -
uridine kinase | dATP + uridine -> hydrogen + dADP + UDP-N-acetylmuramoyl-L-alanyl-D-glutamyl-meso-2,6-diaminopimeloyl-D-alanyl-D-alanine | cytosol | - | - | -
5'-nucleotidase (dAMP) | H2O + dAMP -> phosphate(3-) + 2'-deoxyadenosine | cytosol | - | - | -
ribonucleoside-triphosphate reductase | GTP + thioredoxin dithiol -> H2O + 2'-Deoxyguanosine 5'-triphosphate + thioredoxin disulfide | cytosol | - | - | -
dGTPase(dgt) | H2O + 2'-Deoxyguanosine 5'-triphosphate -> triphosphate(5-) + 2'-deoxyguanosine | cytosol | - | - | -
uridine kinase | 2'-Deoxyguanosine 5'-triphosphate + cytidine -> hydrogen + dGDP + CMP | cytosol | - | - | -
nucleoside-diphosphate kinase (ndk) | ATP + dGDP -> ADP + 2'-Deoxyguanosine 5'-triphosphate | cytosol | - | - | -
uridine kinase | 2'-Deoxyguanosine 5'-triphosphate + uridine -> hydrogen + dGDP + UDP-N-acetylmuramoyl-L-alanyl-D-glutamyl-meso-2,6-diaminopimeloyl-D-alanyl-D-alanine | cytosol | - | - | -
guanylate kinase(gmk) | ADP + dGDP <-> ATP + dGMP | cytosol | - | - | -
5'-nucleotidase (dGMP) | H2O + dGMP -> phosphate(3-) + 2'-deoxyguanosine | cytosol | - | - | -
ribonucleoside-triphosphate reductase | ATP + thioredoxin dithiol -> H2O + dATP + thioredoxin disulfide | cytosol | - | - | -
ribonucleoside-triphosphate reductase | UTP + thioredoxin dithiol -> H2O + dUTP + thioredoxin disulfide | cytosol | - | - | -
dUTP pyrophosphatase | H2O + dUTP -> hydrogen + diphosphate(4-) + dUMP | cytosol | - | - | -
cysteine synthase A (cysK) or O-acetylhomoserine (thiol)-lyase (metY) | thiosulfate(1-) + O-acetyl-L-serine + thioredoxin dithiol -> hydrogen + acetate + sulfurous acid + L-cysteine + thioredoxin disulfide | cytosol | - | - | -
cystathionine beta-lyase (metC) | H2O + L-cysteine -> pyruvic acid + ammonia + hydrogen sulfide | cytosol | - | - | -
phosphopantothenate-cysteine ligase | CTP + L-cysteine + (R)-4'-phosphopantothenic acid -> hydrogen + diphosphate(4-) + CMP + N-[(R)-4-phosphopantothenoyl]-L-cysteine | cytosol | - | - | -
phosphopantothenoylcysteine decarboxylase / phosphopantothenate--cysteine ligase | ATP + L-cysteine + (R)-4'-phosphopantothenic acid -> hydrogen + diphosphate(4-) + AMP + N-[(R)-4-phosphopantothenoyl]-L-cysteine | cytosol | - | - | -
fumarate hydratase (fumC) | H2O + fumaric acid <-> (S)-malic acid | cytosol | - | - | -
adenylosuccinate lyase (purB) | (2S)-2-[5-amino-1-(5-phospho-beta-D-ribosyl)imidazole-4-carboxamido]succinic acid <-> fumaric acid + 1-(5'-Phosphoribosyl)-5-amino-4-imidazolecarboxamide | cytosol | - | - | -
uridine kinase | uridine + dTTP -> hydrogen + UDP-N-acetylmuramoyl-L-alanyl-D-glutamyl-meso-2,6-diaminopimeloyl-D-alanyl-D-alanine + dTDP | cytosol | - | - | -
uridine kinase | cytidine + dCTP -> hydrogen + dCDP + CMP | cytosol | - | - | -
nucleoside-diphosphate kinase (ndk) | ATP + dCDP -> ADP + dCTP | cytosol | - | - | -
uridine kinase | uridine + dCTP -> hydrogen + UDP-N-acetylmuramoyl-L-alanyl-D-glutamyl-meso-2,6-diaminopimeloyl-D-alanyl-D-alanine + dCDP | cytosol | - | - | -
uridine kinase | UTP + cytidine -> hydrogen + UDP + CMP | cytosol | - | - | -
uridine kinase | UTP + uridine -> hydrogen + UDP + UDP-N-acetylmuramoyl-L-alanyl-D-glutamyl-meso-2,6-diaminopimeloyl-D-alanyl-D-alanine | cytosol | - | - | -
CTP synthase | ATP + H2O + UTP + L-glutamine -> ADP + 2 hydrogen + phosphate(3-) + L-glutamic acid + CTP | cytosol | - | - | -
uridine kinase | GTP + uridine -> hydrogen + GDP + UDP-N-acetylmuramoyl-L-alanyl-D-glutamyl-meso-2,6-diaminopimeloyl-D-alanyl-D-alanine | cytosol | - | - | -
uridine kinase | ITP + uridine -> hydrogen + IDP + UDP-N-acetylmuramoyl-L-alanyl-D-glutamyl-meso-2,6-diaminopimeloyl-D-alanyl-D-alanine | cytosol | - | - | -
nucleoside-diphosphate kinase (ndk) | ATP + IDP -> ADP + ITP | cytosol | - | - | -
adenylate kinase | AMP + ITP <-> ADP + IDP | cytosol | - | - | -
ITP:cytidine 5'-phosphotransferase | ITP + cytidine -> hydrogen + IDP + CMP | cytosol | - | - | -
uridine hydrolase | H2O + uridine -> uracil + D-ribofuranose | cytosol | - | - | -
uridine kinase | ATP + cytidine -> ADP + hydrogen + CMP | cytosol | - | - | -
GTP:cytidine 5'-phosphotransferase | GTP + cytidine -> hydrogen + GDP + CMP | cytosol | - | - | -
methionyl-tRNA synthetase | ATP + L-methionine + tRNA(Met) -> diphosphate(4-) + AMP + L-Methionyl-tRNA | cytosol | - | - | -
Phosphomethylpyrimidine synthase | 5-amino-1-(5-phospho-D-ribosyl)imidazole + S-adenosyl-L-methionine -> 3 hydrogen + formate + CO + L-methionine + 4-Amino-2-methyl-5-phosphomethylpyrimidine + 5'-deoxyadenosine | cytosol | - | - | -
hydroxymethylpyrimidine/phosphomethylpyrimidine kinase (thiD) | ATP + 4-Amino-2-methyl-5-phosphomethylpyrimidine -> ADP + 4-amino-2-methyl-5-diphosphonatomethylpyrimidine(3-) | cytosol | - | - | -
adenosylmethionine-8-amino-7-oxononanoate transaminase | S-adenosyl-L-methionine + 8-Amino-7-oxononanoate <-> S-Adenosyl-4-methylthio-2-oxobutanoate + 7,8-Diaminononanoate | cytosol | - | - | -
dethiobiotin synthetase | ATP + CO2 + 7,8-Diaminononanoate -> ADP + 3 hydrogen + phosphate(3-) + Dethiobiotin | cytosol | - | - | -
biotin synthetase | polysulfur + S-adenosyl-L-methionine + Dethiobiotin -> hydrogen + L-methionine + biotin + 5'-deoxyadenosine | cytosol | - | - | -
thiamine biosynthesis protein ThiC | H2O + 5-amino-1-(5-phospho-D-ribosyl)imidazole -> hydrogen + phosphate(3-) + 0.5 dioxygen + Glycolaldehyde + 4-Amino-5-hydroxymethyl-2-methylpyrimidine | cytosol | - | - | -
hydroxymethylpyrimidine/phosphomethylpyrimidine kinase (thiD) | ATP + 4-Amino-5-hydroxymethyl-2-methylpyrimidine -> ADP + hydrogen + 4-Amino-2-methyl-5-phosphomethylpyrimidine | cytosol | - | - | -
L-aspartate oxidase (nadB) | H2O + dioxygen + L-aspartic acid -> oxaloacetic acid + hydrogen peroxide + ammonia | cytosol | - | - | -
sarcosine oxidase | H2O + dioxygen + sarcosine -> hydrogen peroxide + glycine + formaldehyde | cytosol | - | - | -
L-aspartate oxidase | dioxygen + L-aspartic acid -> hydrogen + hydrogen peroxide + Iminoaspartate | cytosol | - | - | -
acylphosphatase (acyP) | H2O + Acetyl phosphate -> hydrogen + phosphate(3-) + acetate | cytosol | - | - | -
histidinol-phosphatase | H2O + L-histidinol phosphate -> phosphate(3-) + L-histidinol | cytosol | - | - | -
N-Succinyl-LL-2,6-diaminoheptanedioate amidohydrolase (dapE) | H2O + N-succinyl-LL-2,6-diaminopimelic acid -> succinic acid + 2,6-diaminopimelic acid | cytosol | - | - | -
carbamoyl-phosphate synthase | 2 ATP + H2O + hydrogencarbonate + L-glutamine -> 2 ADP + 2 hydrogen + phosphate(3-) + L-glutamic acid + carbamoyl phosphate | cytosol | - | - | -
aspartate carbamoyltransferase (pyrB) | L-aspartic acid + carbamoyl phosphate -> hydrogen + phosphate(3-) + N-carbamoyl-L-aspartic acid | cytosol | - | - | -
glutamine amidotransferase (hisH) and cyclase (hisF) | L-glutamine + 5-[(5-phospho-1-deoxy-D-ribulos-1-ylimino)methylamino]-1-(5-phospho-D-ribosyl)imidazole-4-carboxamide -> hydrogen + L-glutamic acid + 1-(5'-Phosphoribosyl)-5-amino-4-imidazolecarboxamide + D-erythro-1-(Imidazol-4-yl)glycerol 3-phosphate | cytosol | - | - | -
imidazoleglycerol-phosphate dehydratase (hisB) | D-erythro-1-(Imidazol-4-yl)glycerol 3-phosphate -> H2O + 3-(imidazol-4-yl)-2-oxopropyl dihydrogen phosphate | cytosol | - | - | -
phosphoglucomutase (pgm) | alpha-D-glucose 6-phosphate <-> D-glucopyranose 1-phosphate | cytosol | - | - | -
oligo-1,6-glucosidase | H2O + formyl-CoA -> hydrogen + CoA + formate | cytosol | - | - | -
enoyl-CoA hydratase | L-3-hydroxybutyryl-CoA -> H2O + vinylacetyl-CoA | cytosol | - | - | -
adenylosuccinate synthase (purA) | GTP + L-aspartic acid + IMP -> 2 hydrogen + phosphate(3-) + GDP + N(6)-(1,2-dicarboxyethyl)-AMP | cytosol | - | - | -
adenylosuccinate lyase (purB) | N(6)-(1,2-dicarboxyethyl)-AMP -> fumaric acid + AMP | cytosol | - | - | -
5'-nucleotidase (IMP) | H2O + IMP -> phosphate(3-) + inosine | cytosol | - | - | -
UDP-N-acetylglucosamine 2-epimerase (wecB) | H2O + UDP-N-acetyl-alpha-D-glucosamine -> hydrogen + UDP + N-acetyl-D-mannosamine | cytosol | - | - | -
UDP-N-acetylglucosamine 2-epimerase (wecB) | UDP-N-acetyl-alpha-D-glucosamine -> UDP-N-acetyl-D-mannosamine | cytosol | - | - | -
UDP-N-acetyl-D-glucosamine 4-epimerase | UDP-N-acetyl-alpha-D-glucosamine <-> UDP-N-acetyl-D-galactosamine | cytosol | - | - | -
minor teichoic acid synthesis (n=30) | 30 H2O + 30 UDP-glucose + 30 UDP-N-acetyl-D-galactosamine -> 60 hydrogen + 30 UDP + 30 UDP-N-acetylmuramoyl-L-alanyl-D-glutamyl-meso-2,6-diaminopimeloyl-D-alanyl-D-alanine + minor teichoic acid (acetylgalactosamine glucose phosphate, n=30) | cytosol | - | - | -
UDP-glucose 4-epimerase (galE) | UDP-glucose <-> UDP-D-galactose | cytosol | - | - | -
UDP-galactopyranose mutase (UGM) | UDP-D-galactose <-> UDP-D-galactofuranose | cytosol | - | - | -
glycogen synthase (ADPGlc) | ADP alpha-D-glucoside -> ADP + hydrogen + glycogen | cytosol | - | - | -
alpha-glucosidase (malZ) | H2O + sucrose -> D-glucopyranose + D-fructose | cytosol | - | - | -
glucokinase (glk) | ATP + D-glucopyranose -> alpha-D-glucose 6-phosphate + ADP + hydrogen | cytosol | - | - | -
alpha-glucosidase (malZ) | H2O + maltose -> 2 D-glucopyranose | cytosol | - | - | -
propanediol dehydratase | (S)-propane-1,2-diol -> H2O + 1-propanal | cytosol | - | - | -
crotonate degradation | 2 H2O + 2 crotonate -> hydrogen + 2 acetate + Butanoic acid | cytosol | - | - | -
Guanidinobutyrase | H2O + 4-guanidinobutanoate -> gamma-aminobutyric acid + urea | cytosol | - | - | -
phosphoglycolate phosphatase | H2O + 2-phosphoglycolic acid -> phosphate(3-) + glycolic acid | cytosol | - | - | -
nitrilase | 2 H2O + hydrogen cyanide -> formate + ammonia | cytosol | - | - | -
sulfate adenyltransferase | ATP + H2O + GTP + sulfate -> phosphate(3-) + diphosphate(4-) + 5'-adenylyl sulfate + GDP | cytosol | - | - | -
ADPribose diphosphatase (nudF) | H2O + ADP-D-ribose -> 2 hydrogen + D-ribose 5-phosphate + AMP | cytosol | - | - | -
ribose 5-phosphate isomerase A (rpiA) | D-ribose 5-phosphate <-> D-ribulose 5-phosphate | cytosol | - | - | -
ribulose-phosphate 3-epimerase (rpe) | D-ribulose 5-phosphate <-> D-xylulose 5-phosphate | cytosol | - | - | -
3,4-dihydroxy 2-butanone 4-phosphate synthase (ribBA) | D-ribulose 5-phosphate -> hydrogen + formate + 3,4-dihydroxy-2-butanone 4-phosphate | cytosol | - | - | -
adenylate kinase (adk) | ATP + AMP <-> 2 ADP | cytosol | - | - | -
nucleoside-diphosphate kinase (ndk) | ATP + GDP -> ADP + GTP | cytosol | - | - | -
GTP pyrophosphokinase (relA) | ATP + GTP -> AMP + guanosine 3'-diphosphate 5'-triphosphate | cytosol | - | - | -
adenylate kinase | GTP + AMP <-> ADP + GDP | cytosol | - | - | -
nucleoside-diphosphate kinase | ATP + 2'-deoxyinosine-5'-diphosphate -> ADP + 2'-deoxyinosine-5'-triphosphate | cytosol | - | - | -
XTP/dITP diphosphohydrolase | H2O + 2'-deoxyinosine-5'-triphosphate -> hydrogen + diphosphate(4-) + 2'-deoxy-5'-inosinic acid | cytosol | - | - | -
5'-nucleotidase (dIMP) | H2O + 2'-deoxy-5'-inosinic acid -> phosphate(3-) + 2'-deoxyinosine | cytosol | - | - | -
XTP/dITP diphosphohydrolase | H2O + XTP -> hydrogen + diphosphate(4-) + 5'-xanthylic acid | cytosol | - | - | -
5'-nucleotidase (AMP) | H2O + AMP -> phosphate(3-) + adenosine | cytosol | - | - | -
5'-nucleotidase (CMP) | H2O + CMP -> phosphate(3-) + cytidine | cytosol | - | - | -
5'-nucleotidase (dCMP) | H2O + dCMP -> phosphate(3-) + 2'-deoxycytidine | cytosol | - | - | -
Carbamate kinase | ATP + CO2 + ammonia -> ADP + 2 hydrogen + carbamoyl phosphate | cytosol | - | - | -
Adenylate cyclase | ATP -> diphosphate(4-) + 3',5'-cyclic AMP | cytosol | - | - | -
cytidylate kinase (cmk) | ATP + CMP -> ADP + CDP | cytosol | - | - | -
nucleoside-diphosphate kinase (ndk) | ATP + CDP -> ADP + CTP | cytosol | - | - | -
cytidylate kinase (cmk) | ATP + dCMP -> ADP + dCDP | cytosol | - | - | -
phosphoserine phosphatase (serB) | H2O + O-phospho-L-serine -> phosphate(3-) + L-serine | cytosol | - | - | -
L-serine dehydratase (sdaA) or threonine dehydratase (ilvA, tdcB) | L-serine -> pyruvic acid + ammonia | cytosol | - | - | -
L-Serine hydro-lyase | L-serine -> H2O + 2-Aminoacrylate | cytosol | - | - | -
D-cysteine sulfide-lyase (deaminating; pyruvate-forming) | H2O + D-Cysteine -> pyruvic acid + ammonia + hydrogen sulfide | cytosol | - | - | -
3-isopropylmalate/(R)-2-methylmalate dehydratase | (R)-2-Methylmalate -> H2O + 2-Methylmaleate | cytosol | - | - | -
3-isopropylmalate/(R)-2-methylmalate dehydratase | H2O + 2-Methylmaleate -> D-erythro-3-Methylmalate | cytosol | - | - | -
enoyl-CoA hydratase | H2O + 2-Methylbut-2-enoyl-CoA <-> (2S,3S)-3-Hydroxy-2-methylbutanoyl-CoA | cytosol | - | - | -
enoyl-CoA hydratase | H2O + 2-Methylprop-2-enoyl-CoA <-> (S)-3-Hydroxyisobutyryl-CoA | cytosol | - | - | -
3-hydroxyisobutyryl-CoA hydrolase | H2O + (S)-3-Hydroxyisobutyryl-CoA -> hydrogen + CoA + 3-Hydroxy-2-methylpropanoate | cytosol | - | - | -
phosphoribosyl-ATP pyrophosphohydrolase (hisIE) | H2O + 1-(5-phospho-D-ribosyl)-ATP -> hydrogen + diphosphate(4-) + 1-(5-phosphoribosyl)-5'-AMP | cytosol | - | - | -
phosphoribosyl-AMP cyclohydrolase (hisIE) | H2O + 1-(5-phosphoribosyl)-5'-AMP -> 1-(5-phospho-D-ribosyl)-5-[(5-phospho-D-ribosylamino)methylideneamino]imidazole-4-carboxamide | cytosol | - | - | -
phosphoribosylformimino-5-aminoimidazole carboxamide ribotide isomerase (hisA) | 1-(5-phospho-D-ribosyl)-5-[(5-phospho-D-ribosylamino)methylideneamino]imidazole-4-carboxamide -> 5-[(5-phospho-1-deoxy-D-ribulos-1-ylimino)methylamino]-1-(5-phospho-D-ribosyl)imidazole-4-carboxamide | cytosol | - | - | -
L-cysteinylglycine dipeptidase | H2O + L-cysteinylglycine -> glycine + L-cysteine | cytosol | - | - | -
undecaprenol kinase | ATP + ditrans,polycis-undecaprenol -> ADP + hydrogen + di-trans,poly-cis-undecaprenyl phosphate | cytosol | - | - | -
hydroxyethylthiazole kinase (thiM) | ATP + 5-(2-Hydroxyethyl)-4-methylthiazole -> ADP + hydrogen + 4-methyl-5-(2-phosphonooxyethyl)thiazole | cytosol | - | - | -
Riboflavin biosynthesis protein ribBA | 3 H2O + GTP -> 2 hydrogen + diphosphate(4-) + formate + 2,5-diamino-4-hydroxy-6-(5-phosphoribosylamino)pyrimidine | cytosol | - | - | -
pantetheine kinase | ATP + pantetheine -> ADP + hydrogen + pantetheine 4'-phosphate | cytosol | - | - | -
2-succinyl-6-hydroxy-2,4-cyclohexadiene-1-carboxylate synthase | 2-Succinyl-5-enolpyruvyl-6-hydroxy-3-cyclohexene-1-carboxylate -> pyruvic acid + (1R,6R)-6-Hydroxy-2-succinylcyclohexa-2,4-diene-1-carboxylate | cytosol | - | - | -
Long-chain acyl-CoA synthetase | ATP + CoA + myristate(n-C14:0) -> diphosphate(4-) + AMP + tetradecanoyl-CoA(C14:0 CoA) | cytosol | - | - | -
Long-chain acyl-CoA synthetase | ATP + CoA + palmitate(C16:0) -> diphosphate(4-) + AMP + palmitoyl-CoA(n-C16:0 CoA) | cytosol | - | - | -
Long-chain acyl-CoA synthetase | ATP + CoA + palmitoleic acid(C16:1) -> diphosphate(4-) + AMP + hexadecenoyl-CoA | cytosol | - | - | -
Long-chain acyl-CoA synthetase | ATP + CoA + octadecanoate (C18:0) -> diphosphate(4-) + AMP + Stearoyl-CoA | cytosol | - | - | -
Long-chain acyl-CoA synthetase | ATP + CoA + oleic acid(C18:1) -> diphosphate(4-) + AMP + oleoyl-CoA | cytosol | - | - | -
Long-chain acyl-CoA synthetase | ATP + CoA + fatty acid(C13:0) -> diphosphate(4-) + AMP + C13:0 CoA | cytosol | - | - | -
Long-chain acyl-CoA synthetase | ATP + CoA + fatty acid(iso-C17:0) -> diphosphate(4-) + AMP + heptadecanoyl-CoA(anteiso-C17:0 CoA) | cytosol | - | - | -
Long-chain acyl-CoA synthetase | ATP + CoA + heptadecenoic acid(C17:1) -> diphosphate(4-) + AMP + C17:1 CoA | cytosol | - | - | -
acyl-carrier protein synthase | H2O + CoA + apo-[acyl-carrier protein] -> 2 hydrogen + adenosine 3',5'-bismonophosphate + holo-[acyl-carrier protein] | cytosol | - | - | -
adenosine 3',5'-bisphosphate 3'-phosphohydrolase | H2O + adenosine 3',5'-bismonophosphate -> phosphate(3-) + AMP | cytosol | - | - | -
catalase | 2 hydrogen peroxide -> 2 H2O + dioxygen | cytosol | - | - | -
superoxide dismutase | 2 hydrogen + 2 superoxide -> hydrogen peroxide + dioxygen | extracellular | - | - | -
ATP maintenance | ATP + H2O -> ADP + hydrogen + phosphate(3-) | cytosol | - | - | -
N-acetylmuramoyl-L-alanine amidase sle1 | H2O + N-acetylmuramoyl-L-alaninate -> L-alanine + N-acetylmuramate | cytosol | - | - | -
N-acetylmuramoyl-L-alanine amidase sle1 | N-acetylmuramoyl-L-alaninate + H2O -> N-acetylmuramate + L-alanine | extracellular | - | - | -
Choline trimethylamine-lyase (Choline TMA-lyase) | choline -> acetaldehyde + trimethylamine | cytosol | - | - | -
iron (III) dicitrate transport via ABC system | ATP [cytosol] + H2O [cytosol] + iron(3+) [extracellular] + 2 citric acid [extracellular] -> ADP [cytosol] + hydrogen [cytosol] + phosphate(3-) [cytosol] + 2 citric acid [cytosol] + iron(3+) [cytosol] | several | - | - | -
UDP-glucuronate 4-epimerase | UDP-glucuronate <-> UDP-D-galacturonate | cytosol | - | - | -
nitrogenase | 16 ATP + 16 H2O + 8 Reduced ferredoxin + nitrogen -> 16 ADP + 6 hydrogen + 16 phosphate(3-) + 2 ammonia + 8 Oxidized ferredoxin + HYDROGEN | cytosol | - | - | -
5-(carboxyamino)imidazole ribonucleotide mutase (purE) | 5-carboxyamino-1-(5-phospho-D-ribosyl)imidazole <-> 5-amino-1-(5-phospho-D-ribosyl)imidazole-4-carboxylic acid | cytosol | - | - | -
aspartate ammonia-lyase (aspA) | L-aspartic acid -> fumaric acid + ammonia | cytosol | - | - | -
asparagine synthase (glutamine-hydrolysing, asnB) | ATP + ammonia + L-aspartic acid -> hydrogen + diphosphate(4-) + AMP + L-asparagine | cytosol | - | - | -
3-Cyanoalanine hydratase | L-asparagine -> H2O + L-3-cyanoalanine | cytosol | - | - | -
cyanoalanine nitrilase | 2 H2O + L-3-cyanoalanine -> ammonia + L-aspartic acid | cytosol | - | - | -
aspartate kinase (lysC) | ATP + L-aspartic acid -> ADP + 4-phospho-L-aspartate | cytosol | - | - | -
threonine dehydratase ( ilvA, tdcB) | L-threonine -> ammonia + 2-oxobutanoic acid | cytosol | - | - | -
threonine synthase ( thrC) | H2O + O-phospho-L-homoserine -> phosphate(3-) + L-threonine | cytosol | - | - | -
L-threonine aldolase | L-threonine -> acetaldehyde + glycine | cytosol | - | - | -
ATP:L-threonine O-phosphotransferase | ATP + L-threonine -> ADP + hydrogen + L-Threonine O-3-phosphate | cytosol | - | - | -
3-isopropylmalate/(R)-2-methylmalate dehydratase (leuC and leuD) | (2S)-2-isopropylmalate(2-) <-> H2O + 2-Isopropylmaleate | cytosol | - | - | -
3-isopropylmalate dehydratase | H2O + 2-Isopropylmaleate <-> (2R,3S)-3-isopropylmalate(2-) | cytosol | - | - | -
cystathionine beta-lyase | H2O + L-selenocystathionine -> hydrogen + pyruvic acid + ammonia + selenohomocysteine | cytosol | - | - | -
nicotinamidase | H2O + nicotinamide -> ammonia + nicotinic acid | cytosol | - | - | -
pantothenate kinase | ATP + (R)-pantothenate -> ADP + hydrogen + (R)-4'-phosphopantothenic acid | cytosol | - | - | -
alpha-ribazole 5-phosphate phosphatase|cobC2, cobC, phpB; alpha-ribazole phosphatase | H2O + alpha-ribazole 5'-phosphate -> phosphate(3-) + alpha-Ribazole | cytosol | - | - | -